Path2Models BMID000000142262: Inositol phosphate metabolism
Organism: Dehalococcoides mccartyi DCMB5
2 reactions and 2 genes.
The model assigns no subsystems; reactions are grouped by the KEGG pathway of their KEGG reaction, so a group may be only a fragment of its pathway. Arrows are two-way because the pipeline did not curate directions.

- glycerone phosphate <=> D-glyceraldehyde 3-phosphate in the intracellular. D-glyceraldehyde-3-phosphate aldose-ketose-isomerase (EC 5.3.1.1), encoded by dcmb_710.
- beta-D-glucose 6-phosphate(2-) <=> 1D-myo-inositol 3-phosphate(2-) in the intracellular. 1D-myo-inositol-3-phosphate lyase (isomerizing) (EC 5.5.1.4), encoded by dcmb_914.

Genes: dcmb_710, dcmb_914